trehalose degradation V in Phenylobacterium zucineum
Subsystem of Phenylobacterium-zucineum (paromita98/RECONSTRUCTION-OF-GENOME-SCALE-METABOLIC-MODEL), a genome-scale metabolic model of Phenylobacterium zucineum. It holds 8 reactions and 1 gene.

1. ATP:D-glucose 6-phosphotransferase, EC 2.7.1.1, 2.7.1.2
   D-Glucose + ATP => H+ + ADP + D-glucose-6-phosphate  (cytosol)
   Genes: NC_011144_1_3685032_3684079

2. alpha-D-Glucose 1-phosphate 1,6-phosphomutase, EC 5.4.2.2, 2.7.5.1
   Glucose-1-phosphate <=> D-glucose-6-phosphate  (cytosol)

3. D-Ribose 1,5-phosphomutase, EC 5.4.2.2, 2.7.5.1
   Ribose 1-phosphate <=> ribose-5-phosphate  (cytosol)

4. ATP:beta-D-glucose 6-phosphotransferase, EC 2.7.1.1, 2.7.1.2
   beta-D-Glucose + ATP => H+ + ADP + beta-D-Glucose 6-phosphate  (cytosol)
   Genes: NC_011144_1_3685032_3684079

5. alpha-D-glucose 1,6-phosphomutase, EC 5.4.2.2, 2.7.5.1
   Glucose-1-phosphate <=> beta-D-Glucose 6-phosphate  (cytosol)

6. alpha-D-Hexose 1-phosphate 1,6-phosphomutase, EC 5.4.2.2, 2.7.5.1
   alpha-D-Hexose 1-phosphate <=> alpha-D-Hexose 6-phosphate  (cytosol)

7. D-Ribose 1,5-phosphomutase, EC 5.4.2.2, 2.7.5.1
   Ribose 1-phosphate <=> alpha-D-Ribose 5-phosphate  (cytosol)

8. ATP:alpha-D-glucose 6-phosphotransferase, EC 2.7.1.1, 2.7.1.2
   ATP + ALPHA-D-GLUCOSE => H+ + ADP + 6-O-phosphonato-alpha-D-glucopyranose  (cytosol)
   Genes: NC_011144_1_3685032_3684079